One subsystem of Genome-scale model of Yarrowia lipolytica W29 (yhong075-sketch/iyali26_gem), a genome-scale metabolic model of Yarrowia lipolytica: 11 reactions.

- lignoceric acid [endosome] ⇌ lignoceric acid [endosomal membrane]. lignoceric acid transport, cell envelope-ER membrane, no gene assigned.
- cerotic acid [endosome] ⇌ cerotic acid [endosomal membrane]. cerotic acid transport, cell envelope-ER membrane, no gene assigned.
- zymosteryl palmitoleate [endosomal membrane] ⇌ zymosteryl palmitoleate [endosome]. zymosteryl palmitoleate transport, ER membrane-cell envelope, no gene assigned.
- zymosteryl oleate [endosomal membrane] ⇌ zymosteryl oleate [endosome]. zymosteryl oleate transport, ER membrane-cell envelope, no gene assigned.
- 1-phosphatidyl-1D-myo-inositol [endosomal membrane] ⇌ 1-phosphatidyl-1D-myo-inositol [endosome]. 1-phosphatidyl-1D-myo-inositol transport, ER membrane-cell envelope, no gene assigned.
- phosphatidylcholine [endosomal membrane] ⇌ phosphatidylcholine [endosome]. phosphatidylcholine transport, ER membrane-cell envelope, no gene assigned.
- phosphatidylethanolamine [endosomal membrane] ⇌ phosphatidylethanolamine [endosome]. phosphatidylethanolamine transport, ER membrane-cell envelope, no gene assigned.
- phosphatidyl-L-serine [endosomal membrane] ⇌ phosphatidyl-L-serine [endosome]. phosphatidyl-L-serine transport, ER membrane-cell envelope, no gene assigned.
- phosphatidate [endosome] ⇌ phosphatidate [endosomal membrane]. phosphatidate transport, cell envelope-ER membrane, no gene assigned.
- 1-phosphatidyl-1D-myo-inositol 4-phosphate [endosome] ⇌ 1-phosphatidyl-1D-myo-inositol 4-phosphate [endosomal membrane]. 1-phosphatidyl-1D-myo-inositol 4-phosphate transport, cell envelope-ER membrane, no gene assigned.
- 1-phosphatidyl-1D-myo-inositol 4,5-bisphosphate [endosome] ⇌ 1-phosphatidyl-1D-myo-inositol 4,5-bisphosphate [endosomal membrane]. 1-phosphatidyl-1D-myo-inositol 4,5-bisphosphate transport, cell envelope-ER membrane, no gene assigned.

Subsystem: Transport, ER membrane to cell envelope